Pathway: Metabolic pathways - Sorangium cellulosum So ce56 (part 6 of 9)
KEGG pathway scl01100
Organism: Sorangium cellulosum So ce56 (Prokaryotes > Bacteria > Myxococcota > Sorangium)
The steps and any description are KEGG's general ones. This genome's genes are matched to them by orthology.

## Further reactions
- 3-Oxoadipyl-CoA <=> Succinyl-CoA. Succinyl-CoA + Acetyl-CoA <=> CoA + 3-Oxoadipyl-CoA (R00829, EC 2.3.1.16). Catalysed by acetyl-CoA acyltransferase: sce0049, sce7554.
- 3,4-Dihydroxy-L-phenylalanine <=> 4,5-seco-Dopa. 3,4-Dihydroxy-L-phenylalanine + Oxygen <=> 4,5-seco-Dopa (R08836, EC 1.13.11.-). Catalysed by 4,5-DOPA dioxygenase extradiol: sce0163.
- D-Fructose 6-phosphate <=> D-Mannose 6-phosphate. D-Mannose 6-phosphate <=> D-Fructose 6-phosphate (R00772, EC 5.3.1.8). Catalysed by mannose-6-phosphate isomerase: manA (sce4699).
- Isopenicillin N <=> Penicillin N (R04147, EC 5.1.1.17). Catalysed by isopenicillin-N epimerase: sce8130.
- Oxaloacetate <=> L-Aspartate. L-Aspartate + 2-Oxoglutarate <=> Oxaloacetate + L-Glutamate (R00355, EC 2.6.1.1). Catalysed by aspartate aminotransferase: aspB1.
- N-Acetylornithine + Carbamoyl phosphate <=> N-Acetyl-L-citrulline. Carbamoyl phosphate + N-Acetylornithine <=> Orthophosphate + N-Acetyl-L-citrulline (R07245, EC 2.1.3.9). Catalysed by N-acetylornithine carbamoyltransferase: argF1 (sce0074).
- Anthraniloyl-CoA <=> 2-Methylquinolin-4-ol. Anthraniloyl-CoA + 2 Malonyl-CoA <=> 2-Methylquinolin-4-ol + 3 CO2 + 3 CoA (R12049, EC 2.3.1.-). Catalysed by acyl carrier protein: acpP1 (sce1465), acpM (sce2528), sce3352, acpP3 (sce3814), unnamed protein product (sce5923), acp (sce7052), acpA (sce8222).
- Indoleglycerol phosphate <=> Indole. Indoleglycerol phosphate <=> Indole + D-Glyceraldehyde 3-phosphate (R02340, EC 4.2.1.20). Catalysed by tryptophan synthase alpha chain: trpA; tryptophan synthase beta chain: trpB.
- Nitric oxide <=> Nitrous oxide. 2 Nitric oxide + 2 Ferrocytochrome c + 2 H+ <=> Nitrous oxide + 2 Ferricytochrome c + H2O (R00294, EC 1.7.2.5). Catalysed by nitric oxide reductase subunit B: norB (sce3281), sce8584.
- Acetate <=> Acetyl-CoA. ATP + Acetate + CoA <=> AMP + Diphosphate + Acetyl-CoA (R00235, EC 6.2.1.1). Catalysed by acetyl-CoA synthetase: acs (sce7927).
- L-Gulonate <=> L-Gulono-1,4-lactone. L-Gulono-1,4-lactone + H2O <=> L-Gulonate (R02933, EC 3.1.1.17). Catalysed by gluconolactonase: gnl1 (sce1826), sce3371, gnl2 (sce8236).
- 5,10-Methylenetetrahydrofolate <=> 5-Methyltetrahydrofolate. 5-Methyltetrahydrofolate + NAD+ <=> 5,10-Methylenetetrahydrofolate + NADH + H+ (R07168, EC 1.5.1.54). Catalysed by methylenetetrahydrofolate reductase (NADH): sce8996; methionine synthase / methylenetetrahydrofolate reductase (NADH): sce8634.
- L-4-Hydroxyphenylglycine + L-Arginine + L-Serine <=> Nocardicin G. 5 ATP + 3 L-4-Hydroxyphenylglycine + L-Arginine + L-Serine + H2O <=> 5 AMP + 5 Diphosphate + Nocardicin G + L-4-Hydroxyphenylglycyl-L-arginine (R10880). Catalysed by MbtH protein: sce3255, sce7109.
- O-Phospho-L-serine <=> N-[(2S)-2-Amino-2-carboxyethyl]-L-glutamate. O-Phospho-L-serine + L-Glutamate <=> N-[(2S)-2-Amino-2-carboxyethyl]-L-glutamate + Orthophosphate (R11705, EC 2.5.1.140). Catalysed by N-(2-amino-2-carboxyethyl)-L-glutamate synthase: cysK1 (sce2389).
- Phosphoenolpyruvate <=> 3-Phosphonopyruvate (R00661, EC 5.4.2.9). Catalysed by phosphoenolpyruvate phosphomutase: pepM (sce7305).
- Thiamin monophosphate <=> Thiamine. Thiamin monophosphate + H2O <=> Thiamine + Orthophosphate (R02135, EC 3.1.3.100). Catalysed by ribosome biogenesis GTPase / thiamine phosphate phosphatase: sce0665.
- L-Tryptophan <=> Tryptamine. L-Tryptophan <=> Tryptamine + CO2 (R00685, EC 4.1.1.105, 4.1.1.28). Catalysed by aromatic-L-amino-acid/L-tryptophan decarboxylase: sce2299.
- 2-trans,6-trans-Farnesal <=> Farnesoic acid. 2-trans,6-trans-Farnesal + NAD+ + H2O <=> Farnesoic acid + NADH + H+ (R08146, EC 1.2.1.3). Catalysed by aldehyde dehydrogenase (NAD+): sce2550, sce5007, sce9189.
- 7,8-Dihydroneopterin 3'-triphosphate <=> 6-Pyruvoyltetrahydropterin. 7,8-Dihydroneopterin 3'-triphosphate <=> 6-Pyruvoyltetrahydropterin + Triphosphate (R04286, EC 4.2.3.12). Catalysed by 6-pyruvoyltetrahydropterin/6-carboxytetrahydropterin synthase: ygcM1, ygcM3.
- L-Tyrosine <=> Tyramine. L-Tyrosine <=> Tyramine + CO2 (R00736, EC 4.1.1.28). Catalysed by aromatic-L-amino-acid/L-tryptophan decarboxylase: sce2299.
- Ammonia <=> L-Glutamine. ATP + L-Glutamate + Ammonia <=> ADP + Orthophosphate + L-Glutamine (R00253, EC 6.3.1.2). Catalysed by glutamine synthetase: glnA1 (sce3953), glnA2 (sce7210).
- (2R)-3-Sulfolactate <=> 3-Sulfopyruvate. (2R)-3-Sulfolactate + NAD+ <=> 3-Sulfopyruvate + NADH + H+ (R07136, EC 1.1.1.37). Catalysed by malate dehydrogenase: mdh.
- 3-Sulfopyruvate <=> Sulfoacetaldehyde. 3-Sulfopyruvate <=> Sulfoacetaldehyde + CO2 (R05774, EC 4.1.1.79). Catalysed by sulfopyruvate decarboxylase subunit alpha: comD (sce7306); sulfopyruvate decarboxylase subunit beta: unnamed protein product (sce7307).
- L-Aspartate 4-semialdehyde <=> L-2,4-Diaminobutanoate. L-Glutamate + L-Aspartate 4-semialdehyde <=> 2-Oxoglutarate + L-2,4-Diaminobutanoate (R06977, EC 2.6.1.76). Catalysed by diaminobutyrate-2-oxoglutarate transaminase: sce8254.
- D-Mannonate <=> 2-Dehydro-3-deoxy-D-gluconate. D-Mannonate <=> 2-Dehydro-3-deoxy-D-gluconate + H2O (R05606, EC 4.2.1.8). Catalysed by mannonate dehydratase: uxuA (sce4078).
- Sedoheptulose 7-phosphate <=> D-glycero-beta-D-manno-Heptose 7-phosphate (R05645, EC 5.3.1.28). Catalysed by D-sedoheptulose 7-phosphate isomerase: gmhA.
- D-glycero-beta-D-manno-Heptose 1,7-bisphosphate <=> D-glycero-beta-D-manno-Heptose 1-phosphate. D-glycero-beta-D-manno-Heptose 1,7-bisphosphate + H2O <=> D-glycero-beta-D-manno-Heptose 1-phosphate + Orthophosphate (R05647, EC 3.1.3.82). Catalysed by D-glycero-D-manno-heptose 1,7-bisphosphate phosphatase: sce3748.
- Propanoyl-CoA <=> Propenoyl-CoA. Electron-transferring flavoprotein + Propanoyl-CoA <=> Reduced electron-transferring flavoprotein + Propenoyl-CoA (R04432, EC 1.3.8.1). Catalysed by butyryl-CoA dehydrogenase: sce1166.
- 3-Oxopropanoate <=> Acetyl-CoA. 3-Oxopropanoate + CoA + NAD+ <=> Acetyl-CoA + CO2 + NADH + H+ (R00705, EC 1.2.1.18, 1.2.1.27). Catalysed by malonate-semialdehyde dehydrogenase (acetylating) / methylmalonate-semialdehyde dehydrogenase: mmsA (sce6401).
- 3-Oxopropanoate <=> Acetyl-CoA. 3-Oxopropanoate + CoA + NADP+ <=> Acetyl-CoA + CO2 + NADPH + H+ (R00706, EC 1.2.1.18). Catalysed by malonate-semialdehyde dehydrogenase (acetylating) / methylmalonate-semialdehyde dehydrogenase: mmsA.
- L-Ribulose 5-phosphate <=> D-Xylulose 5-phosphate (R05850, EC 5.1.3.4). Catalysed by L-ribulose-5-phosphate 4-epimerase: araD (sce3309).
- Acetoacetate <=> (R)-3-Hydroxybutanoate. (R)-3-Hydroxybutanoate + NAD+ <=> Acetoacetate + NADH + H+ (R01361, EC 1.1.1.30). Catalysed by 3-hydroxybutyrate dehydrogenase: sce2001.
- L-Arginine <=> N2-Succinyl-L-arginine. Succinyl-CoA + L-Arginine <=> CoA + N2-Succinyl-L-arginine (R00832, EC 2.3.1.109). Catalysed by arginine N-succinyltransferase: astA (sce1638).
- N-Succinyl-L-glutamate 5-semialdehyde <=> N-Succinyl-L-glutamate. N-Succinyl-L-glutamate 5-semialdehyde + NAD+ + H2O <=> N-Succinyl-L-glutamate + NADH + H+ (R05049, EC 1.2.1.71). Catalysed by succinylglutamic semialdehyde dehydrogenase: astD (sce0676).
- L-Serine <=> Pyruvate. L-Serine <=> Pyruvate + Ammonia (R00220, EC 4.3.1.17). Catalysed by L-serine dehydratase: sdaA (sce1868).
- 3-Aminopropanal <=> beta-Alanine. 3-Aminopropanal + NAD+ + H2O <=> beta-Alanine + NADH + H+ (R00904, EC 1.2.1.3). Catalysed by aldehyde dehydrogenase (NAD+): sce2550, sce5007, sce9189.
- 8-Amino-7-(carboxyamino)nonanoate <=> Dethiobiotin. 8-Amino-7-(carboxyamino)nonanoate + ATP <=> Dethiobiotin + ADP + Orthophosphate (R12934, EC 6.3.3.3). Catalysed by dethiobiotin synthetase: bioD.
- D-Glucose 1-phosphate <=> dTDP-glucose. dTTP + D-Glucose 1-phosphate <=> Diphosphate + dTDP-glucose (R02328, EC 2.7.7.24). Catalysed by glucose-1-phosphate thymidylyltransferase: sce6794.
- L-Histidine <=> Hercynine. L-Histidine + 3 S-Adenosyl-L-methionine + H+ <=> Hercynine + 3 S-Adenosyl-L-homocysteine (R01169, EC 2.1.1.44). Catalysed by L-histidine Nalpha-methyltransferase: sce7074.
- UDP-2-acetamido-3-amino-2,3-dideoxy-alpha-D-glucuronate <=> UDP-2,3-diacetamido-2,3-dideoxy-alpha-D-glucuronate. Acetyl-CoA + UDP-2-acetamido-3-amino-2,3-dideoxy-alpha-D-glucuronate <=> CoA + UDP-2,3-diacetamido-2,3-dideoxy-alpha-D-glucuronate (R10100, EC 2.3.1.201). Catalysed by UDP-2-acetamido-3-amino-2,3-dideoxy-glucuronate N-acetyltransferase: sce7345.
- Decaprenol phosphate + UDP-N-acetyl-D-glucosamine <=> GlcNAc-pyrophosphoryldecaprenol. UDP-N-acetyl-D-glucosamine + Decaprenol phosphate <=> UMP + GlcNAc-pyrophosphoryldecaprenol (R12075, EC 2.7.8.35). Catalysed by UDP-GlcNAc:undecaprenyl-phosphate/decaprenyl-phosphate GlcNAc-1-phosphate transferase: sce7324.
- gamma-Carotene <=> 1'-Hydroxy-gamma-carotene. gamma-Carotene + H2O <=> 1'-Hydroxy-gamma-carotene (R07516, EC 4.2.1.131). Catalysed by carotenoid 1,2-hydratase: crtC.
- S-Adenosyl-L-homocysteine <=> L-Homocysteine. S-Adenosyl-L-homocysteine + H2O <=> Adenosine + L-Homocysteine (R00192, EC 3.13.2.1). Catalysed by adenosylhomocysteinase: ahcY (sce2963).
- 1D-myo-Inositol 3-phosphate <=> myo-Inositol. 1D-myo-Inositol 3-phosphate + H2O <=> myo-Inositol + Orthophosphate (R01187, EC 3.1.3.25). Catalysed by myo-inositol-1(or 4)-monophosphatase: suhB (sce7632).
- 5-Hydroxy-L-tryptophan <=> Serotonin. 5-Hydroxy-L-tryptophan <=> Serotonin + CO2 (R02701, EC 4.1.1.28). Catalysed by aromatic-L-amino-acid/L-tryptophan decarboxylase: sce2299.
- Sulfate <=> Adenylyl sulfate. ATP + Sulfate <=> Diphosphate + Adenylyl sulfate (R00529, EC 2.7.7.4). Catalysed by 3'-phosphoadenosine 5'-phosphosulfate synthase: sce0740, sce5751.
- Adenylyl sulfate <=> 3'-Phosphoadenylyl sulfate. ATP + Adenylyl sulfate <=> ADP + 3'-Phosphoadenylyl sulfate (R00509, EC 2.7.1.25). Catalysed by adenylylsulfate kinase: cysC (sce6011); 3'-phosphoadenosine 5'-phosphosulfate synthase: sce0740, sce5751.
- 3'-Phosphoadenylyl sulfate <=> Sulfite. Thioredoxin + 3'-Phosphoadenylyl sulfate <=> Thioredoxin disulfide + Sulfite + Adenosine 3',5'-bisphosphate (R02021, EC 1.8.4.8). Catalysed by phosphoadenosine phosphosulfate reductase: cysH (sce8295).
- sn-Glycerol 3-phosphate <=> 1-Acyl-sn-glycerol 3-phosphate. sn-Glycerol 3-phosphate + Acyl-CoA <=> 1-Acyl-sn-glycerol 3-phosphate + CoA (R00851, EC 2.3.1.15). Catalysed by glycerol-3-phosphate O-acyltransferase: plsB (sce7996).
- 1-Acyl-sn-glycerol 3-phosphate <=> Phosphatidate. Phosphatidate + CoA <=> 1-Acyl-sn-glycerol 3-phosphate + Acyl-CoA (R02241, EC 2.3.1.51). Catalysed by 1-acyl-sn-glycerol-3-phosphate acyltransferase: sce3018, plsC3 (sce3432), plsC4 (sce4359).
- 2,5-Dioxopentanoate <=> 2-Oxoglutarate. 2,5-Dioxopentanoate + NADP+ + H2O <=> 2-Oxoglutarate + NADPH + H+ (R00264, EC 1.2.1.26, 1.2.1.3). Catalysed by aldehyde dehydrogenase (NAD+): sce2550, sce5007, sce9189; 2,5-dioxopentanoate dehydrogenase: aldH (sce8242).
- (S)-1-Pyrroline-5-carboxylate <=> L-Proline. L-Proline + NAD+ <=> (S)-1-Pyrroline-5-carboxylate + NADH + H+ (R01248, EC 1.5.1.2). Catalysed by pyrroline-5-carboxylate reductase: proC.
- alpha-Carotene <=> Zeinoxanthin. alpha-Carotene + 2 Reduced ferredoxin + H+ + Oxygen <=> Zeinoxanthin + 2 Oxidized ferredoxin + H2O (R07530, EC 1.14.15.24). Catalysed by beta-carotene 3-hydroxylase: crtZ.
- Canthaxanthin <=> Phoenicoxanthin. Canthaxanthin + 2 Reduced ferredoxin + H+ + Oxygen <=> Phoenicoxanthin + 2 Oxidized ferredoxin + H2O (R07568, EC 1.14.15.24). Catalysed by beta-carotene 3-hydroxylase: crtZ.
- Phoenicoxanthin <=> Astaxanthin. Phoenicoxanthin + 2 Reduced ferredoxin + H+ + Oxygen <=> Astaxanthin + 2 Oxidized ferredoxin + H2O (R07572, EC 1.14.15.24). Catalysed by beta-carotene 3-hydroxylase: crtZ.
- Chorismate <=> Prephenate (R01715, EC 5.4.99.5). Catalysed by chorismate mutase / prephenate dehydratase: pheA1 (sce1746), pheA2 (sce7043), pheA3 (sce7831).
- Prephenate <=> Phenylpyruvate. Prephenate <=> Phenylpyruvate + H2O + CO2 (R01373, EC 4.2.1.51). Catalysed by chorismate mutase / prephenate dehydratase: pheA1, pheA2, pheA3.
- Phenylpyruvate <=> L-Phenylalanine. L-Phenylalanine + 2-Oxoglutarate <=> Phenylpyruvate + L-Glutamate (R00694, EC 2.6.1.1, 2.6.1.9). Catalysed by aspartate aminotransferase: aspB1; histidinol-phosphate aminotransferase: hisC1, hisC2, hisC3, hisC4.
- Pectin <=> Pectate. Pectin + n H2O <=> n Methanol + Pectate (R02362, EC 3.1.1.11). Catalysed by pectinesterase: sce4079.
- L-Arogenate <=> L-Phenylalanine. L-Arogenate <=> L-Phenylalanine + H2O + CO2 (R00691, EC 4.2.1.51). Catalysed by chorismate mutase / prephenate dehydratase: pheA1, pheA2, pheA3.
- L-Glutamate 5-semialdehyde <=> L-Glutamate. L-Glutamate 5-semialdehyde + NADP+ + H2O <=> L-Glutamate + NADPH + H+ (R13148, EC 1.2.1.88). Catalysed by 1-pyrroline-5-carboxylate dehydrogenase: rocA (sce4459).
- N-Acylsphingosine <=> Glucosylceramide. UDP-glucose + N-Acylsphingosine <=> UDP + Glucosylceramide (R01497, EC 2.4.1.80). Catalysed by ceramide glucosyltransferase: ugcG (sce9238).
- Nitrite <=> Ammonia. Ammonia + 3 NADP+ + 2 H2O <=> Nitrite + 3 NADPH + 3 H+ (R00789, EC 1.7.1.4). Catalysed by nitrite reductase [NAD(P)H] small subunit: sce3489; nitrite reductase [NAD(P)H] large subunit: nasD, nirB1.
- UDP-N-acetyl-alpha-D-glucosamine <=> UDP-N-acetyl-D-mannosamine (R00420, EC 5.1.3.14). Catalysed by UDP-N-acetylglucosamine 2-epimerase (non-hydrolysing): mnaA (sce2486).
- Hexadecanoic acid <=> Palmitoyl-CoA. ATP + Hexadecanoic acid + CoA <=> AMP + Palmitoyl-CoA + Diphosphate (R01280, EC 6.2.1.3). Catalysed by long-chain-fatty-acid---CoA ligase: unnamed protein product (sce0903), fadD2 (sce5271), sce8012, sce8226, sce8696.
- Ubiquinone + NADH + H+ => Ubiquinol + NAD+. Ubiquinone + NADH + H+ + 4 H+ <=> Ubiquinol + NAD+ + 4 H+ (R11945, EC 7.1.1.2). Catalysed by NADH-quinone oxidoreductase subunit A: nuoA1 (sce0522), nuoA2 (sce9058); NADH-quinone oxidoreductase subunit B: nuoB1 (sce0523), nuoB2 (sce9059); NADH-quinone oxidoreductase subunit C: nuoC1 (sce0524), nuoC2 (sce9060); NADH-quinone oxidoreductase subunit D: nuoD1 (sce0525), nuoD2 (sce9061); NADH-quinone oxidoreductase subunit E: nuoE (sce4224); NADH-quinone oxidoreductase subunit F: nuoF (sce4223); NADH-quinone oxidoreductase subunit G: nuoG (sce0526); NADH-quinone oxidoreductase subunit H: nuoH (sce0527), ndhA (sce7563); NADH-quinone oxidoreductase subunit I: nuoI (sce0528); NADH-quinone oxidoreductase subunit J: nuoJ (sce4222); NADH-quinone oxidoreductase subunit K: nuoK (sce4221), sce8024; NADH-quinone oxidoreductase subunit L: nuoL1 (sce4220), ndhF1 (sce4788), nuoL2 (sce7611), ndhF2 (sce8744); NADH-quinone oxidoreductase subunit M: nuoM1 (sce4219), ndhM1 (sce4787), nuoM2 (sce7610), ndhM2 (sce8743); NADH-quinone oxidoreductase subunit N: nuoN1 (sce4218), nuoN2 (sce7609); NAD(P)H-quinone oxidoreductase subunit 6: sce8025; NAD(P)H-quinone oxidoreductase subunit I: sce8026.
- D-Ribose 5-phosphate <=> 5-Phospho-alpha-D-ribose 1-diphosphate. ATP + D-Ribose 5-phosphate <=> AMP + 5-Phospho-alpha-D-ribose 1-diphosphate (R01049, EC 2.7.6.1). Catalysed by ribose-phosphate pyrophosphokinase: prsA1 (sce6540), prsA2 (sce6934).
- 2-Oxoadipate <=> Glutaryl-CoA. 2-Oxoadipate + CoA + NAD+ <=> Glutaryl-CoA + CO2 + NADH + H+ (R01933, EC 1.2.1.-). Catalysed by dihydrolipoyl dehydrogenase: pdhD; 2-oxoglutarate dehydrogenase E2 component (dihydrolipoamide succinyltransferase): aceF2.
- Malonyl-[acyl-carrier protein] + Hexadecanoyl-[acp] <=> 3-Oxostearoyl-[acp]. Hexadecanoyl-[acp] + Malonyl-[acyl-carrier protein] <=> 3-Oxostearoyl-[acp] + Acyl-carrier protein + CO2 (R07762, EC 2.3.1.179, 2.3.1.41). Catalysed by 3-oxoacyl-[acyl-carrier-protein] synthase I: sce1201, sce3106, sce8358, sce9335; 3-oxoacyl-[acyl-carrier-protein] synthase II: sce2526, sce3351, sce3813, sce5922.
- 3-Oxostearoyl-[acp] <=> (3R)-3-Hydroxyoctadecanoyl-[acyl-carrier protein]. 3-Oxostearoyl-[acp] + NADPH + H+ <=> (3R)-3-Hydroxyoctadecanoyl-[acyl-carrier protein] + NADP+ (R07763, EC 1.1.1.100). Catalysed by 3-oxoacyl-[acyl-carrier protein] reductase: fabG3, sce3273, fabG7, sce3815, fabG8, fabG10, sce8812, sce9300.
- (3R)-3-Hydroxyoctadecanoyl-[acyl-carrier protein] <=> (2E)-Octadecenoyl-[acp]. (3R)-3-Hydroxyoctadecanoyl-[acyl-carrier protein] <=> (2E)-Octadecenoyl-[acp] + H2O (R07764, EC 2.3.1.-, 4.2.1.-). Catalysed by 3-hydroxyacyl-[acyl-carrier-protein] dehydratase: fabZ, sce3356.
- Retinol <=> Retinal. Retinol + NAD+ <=> Retinal + NADH + H+ (R02124, EC 1.1.1.1). Catalysed by S-(hydroxymethyl)glutathione dehydrogenase / alcohol dehydrogenase: adh1 (sce0475), adh2 (sce2769); alcohol dehydrogenase, propanol-preferring: adh5 (sce4900).
- Links beta-Carotene and Zeaxanthin. beta-Carotene + 4 Reduced ferredoxin + 2 H+ + 2 Oxygen <=> Zeaxanthin + 4 Oxidized ferredoxin + 2 H2O (R09747, EC 1.14.15.24). Catalysed by beta-carotene 3-hydroxylase: crtZ.
- CoA <=> Acyl-carrier protein. CoA + Apo-[acyl-carrier protein] <=> Adenosine 3',5'-bisphosphate + Acyl-carrier protein (R01625, EC 2.7.8.7, 2.7.8.-). Catalysed by holo-[acyl-carrier protein] synthase: acpS (sce0320); 4'-phosphopantetheinyl transferase: sce4887, sce5058.
- Acyl-carrier protein <=> Pantetheine 4'-phosphate. Acyl-carrier protein + H2O <=> Pantetheine 4'-phosphate + Apo-[acyl-carrier protein] (R01623, EC 3.1.4.14). Catalysed by [acyl-carrier-protein] phosphodiesterase: sce5059.
- Pantetheine 4'-phosphate <=> Dephospho-CoA. Dephospho-CoA + H2O <=> Pantetheine 4'-phosphate + AMP (R03036, EC 3.6.1.9). Catalysed by nucleoside triphosphate diphosphatase: mazG (sce4803).
- Hexadecanoyl-[acp] <=> Hexadecenoyl-[acyl-carrier protein]. Hexadecanoyl-[acp] + 2 Reduced ferredoxin + Oxygen + 2 H+ <=> Hexadecenoyl-[acyl-carrier protein] + 2 Oxidized ferredoxin + 2 H2O (R08161, EC 1.14.19.2). Catalysed by acyl-[acyl-carrier protein] desaturase: sce2527.
- Acetoacetyl-CoA <=> Acetoacetate. Succinyl-CoA + Acetoacetate <=> Succinate + Acetoacetyl-CoA (R00410, EC 2.8.3.5). Catalysed by 3-oxoacid CoA-transferase subunit A: scoA (sce5784); 3-oxoacid CoA-transferase subunit B: scoB (sce5785).
- Acetoacetyl-CoA <=> (S)-3-Hydroxybutanoyl-CoA. (S)-3-Hydroxybutanoyl-CoA + NADP+ <=> Acetoacetyl-CoA + NADPH + H+ (R01976, EC 1.1.1.157). Catalysed by 3-hydroxybutyryl-CoA dehydrogenase: unnamed protein product.
- (S)-3-Hydroxybutanoyl-CoA <=> (R)-3-Hydroxybutanoyl-CoA (R03276, EC 5.1.2.3). Catalysed by 3-hydroxyacyl-CoA dehydrogenase / enoyl-CoA hydratase / 3-hydroxybutyryl-CoA epimerase: sce0048.
- (R)-3-Hydroxybutanoyl-CoA <=> Poly-beta-hydroxybutyrate. n (R)-3-Hydroxybutanoyl-CoA <=> Poly-beta-hydroxybutyrate + n CoA (R04254, EC 2.3.1.304). Catalysed by poly[(R)-3-hydroxyalkanoate] polymerase subunit PhaC: sce0309.
- Crotonoyl-CoA <=> Butanoyl-CoA. Butanoyl-CoA + NAD+ <=> Crotonoyl-CoA + NADH + H+ (R01171, EC 1.3.1.44). Catalysed by enoyl-[acyl-carrier protein] reductase / trans-2-enoyl-CoA reductase (NAD+): sce6077.
- 3-Oxopropanoate <=> beta-Alanine. beta-Alanine + 2-Oxoglutarate <=> 3-Oxopropanoate + L-Glutamate (R00908, EC 2.6.1.19, 2.6.1.55). Catalysed by 4-aminobutyrate aminotransferase / (S)-3-amino-2-methylpropionate transaminase / 5-aminovalerate transaminase: gabT2; 4-aminobutyrate aminotransferase / (S)-3-amino-2-methylpropionate transaminase: sce9190, sce9194; taurine---2-oxoglutarate transaminase: gabT1 (sce6419).
- Methylmalonate <=> (R)-Methylmalonyl-CoA. Methylmalonate + CoA + ATP <=> (R)-Methylmalonyl-CoA + AMP + Diphosphate (R03383, EC 6.2.1.-). Catalysed by malonyl-CoA/methylmalonyl-CoA synthetase: fadD4 (sce7641).
- Propanoyl-CoA <=> 2-Methylacetoacetyl-CoA. Propanoyl-CoA + Acetyl-CoA <=> CoA + 2-Methylacetoacetyl-CoA (R00927, EC 2.3.1.16). Catalysed by acetyl-CoA acyltransferase: sce0049, sce7554.
- 2,5-Dichloro-4-oxohex-2-enedioate <=> 2,5-Dichloro-carboxymethylenebut-2-en-4-olide. 2,5-Dichloro-carboxymethylenebut-2-en-4-olide + H2O <=> 2,5-Dichloro-4-oxohex-2-enedioate (R06835, EC 3.1.1.45). Catalysed by carboxymethylenebutenolidase: dlhH1 (sce0062), sce0098, sce0100, dlhH2 (sce7034).
- L-Glutamate <=> L-Glutamine. L-Glutamine + H2O <=> L-Glutamate + Ammonia (R00256, EC 6.3.5.5). Catalysed by carbamoyl-phosphate synthase large subunit: carA1; carbamoyl-phosphate synthase small subunit: carA2.
- L-Glutamate <=> D-Glutamate (R00260, EC 5.1.1.3). Catalysed by glutamate racemase: murI (sce4844).
- 2-Oxoglutarate <=> L-Glutamate. 2 L-Glutamate + NADP+ <=> L-Glutamine + 2-Oxoglutarate + NADPH + H+ (R00114, EC 1.4.1.13). Catalysed by glutamate synthase (NADPH) large chain: gltB1; glutamate synthase (NADPH) small chain: gltD, gltB2.
- L-Glutamate <=> (S)-1-Pyrroline-5-carboxylate. (S)-1-Pyrroline-5-carboxylate + NAD+ + 2 H2O <=> L-Glutamate + NADH + H+ (R00707, EC 1.2.1.88). Catalysed by 1-pyrroline-5-carboxylate dehydrogenase: rocA.
- 2-Oxoglutarate <=> L-Glutamate. L-Glutamate + NAD+ + H2O <=> 2-Oxoglutarate + Ammonia + NADH + H+ (R00243, EC 1.4.1.3). Catalysed by glutamate dehydrogenase (NAD(P)+): gdhA1, gdhA2.
- Glycine + 2-Oxoglutarate <=> Glyoxylate + L-Glutamate. Glycine + H2O + Oxygen <=> Glyoxylate + Ammonia + Hydrogen peroxide (R00366, EC 1.4.3.3). Catalysed by D-amino-acid oxidase: aao (sce5330).
- (4R)-4-Hydroxy-2-oxoglutarate <=> L-erythro-4-Hydroxyglutamate. L-erythro-4-Hydroxyglutamate + 2-Oxoglutarate <=> (4R)-4-Hydroxy-2-oxoglutarate + L-Glutamate (R05052, EC 2.6.1.1). Catalysed by aspartate aminotransferase: aspB1.
- L-erythro-4-Hydroxyglutamate <=> L-1-Pyrroline-3-hydroxy-5-carboxylate. L-1-Pyrroline-3-hydroxy-5-carboxylate + NAD+ + 2 H2O <=> L-erythro-4-Hydroxyglutamate + NADH + H+ (R04444, EC 1.2.1.88). Catalysed by 1-pyrroline-5-carboxylate dehydrogenase: rocA.
- L-erythro-4-Hydroxyglutamate <=> L-1-Pyrroline-3-hydroxy-5-carboxylate. L-1-Pyrroline-3-hydroxy-5-carboxylate + NADP+ + 2 H2O <=> L-erythro-4-Hydroxyglutamate + NADPH + H+ (R04445, EC 1.2.1.88). Catalysed by 1-pyrroline-5-carboxylate dehydrogenase: rocA.
- L-erythro-4-Hydroxyglutamate <=> L-4-Hydroxyglutamate semialdehyde. L-erythro-4-Hydroxyglutamate + NADH + H+ <=> L-4-Hydroxyglutamate semialdehyde + NAD+ + H2O (R05051, EC 1.2.1.88). Catalysed by 1-pyrroline-5-carboxylate dehydrogenase: rocA.
- Glyoxylate <=> Glycolate. Glycolate + Acceptor <=> Glyoxylate + Reduced acceptor (R00476, EC 1.1.99.14). Catalysed by glycolate dehydrogenase FAD-linked subunit: sce0752, glcD.
- L-Serine + Glyoxylate <=> Glycine + Hydroxypyruvate. L-Serine + Pyruvate <=> Hydroxypyruvate + L-Alanine (R00585, EC 2.6.1.51). Catalysed by alanine-glyoxylate transaminase / serine-glyoxylate transaminase / serine-pyruvate transaminase: sce0442.
- Glycine <=> L-2-Amino-3-oxobutanoic acid. Acetyl-CoA + Glycine <=> CoA + L-2-Amino-3-oxobutanoic acid (R00371, EC 2.3.1.29). Catalysed by glycine C-acetyltransferase: kbl (sce7278).
- Glycine <=> L-Threonine. L-Threonine <=> Glycine + Acetaldehyde (R00751, EC 4.1.2.48). Catalysed by threonine aldolase: ltaA (sce2044), sce8223.
- L-Threonine <=> L-2-Amino-3-oxobutanoic acid. L-Threonine + NAD+ <=> L-2-Amino-3-oxobutanoic acid + NADH + H+ (R01465, EC 1.1.1.103). Catalysed by threonine 3-dehydrogenase: tdh (sce7277).
- Ammonia <=> Hydroxylamine. Ammonia + NAD+ + H2O <=> Hydroxylamine + NADH + H+ (R00143, EC 1.7.99.1). Catalysed by hydroxylamine reductase: unnamed protein product (sce0772).
- alpha-Aminopropiononitrile <=> Alanine. alpha-Aminopropiononitrile + 2 H2O <=> Alanine + Ammonia (R03542, EC 3.5.5.1). Catalysed by nitrilase: nitA (sce9002).
- gamma-Amino-gamma-cyanobutanoate <=> Glutamate. gamma-Amino-gamma-cyanobutanoate + 2 H2O <=> Glutamate + Ammonia (R01887, EC 3.5.5.1). Catalysed by nitrilase: nitA.
- Acetate <=> Acetyl adenylate. ATP + Acetate <=> Diphosphate + Acetyl adenylate (R00316, EC 6.2.1.1). Catalysed by acetyl-CoA synthetase: acs.
- Acetyl adenylate <=> Acetyl-CoA. Acetyl adenylate + CoA <=> AMP + Acetyl-CoA (R00236, EC 6.2.1.1). Catalysed by acetyl-CoA synthetase: acs.
- Acetaldehyde <=> Acetate. Acetaldehyde + NAD+ + H2O <=> Acetate + NADH + H+ (R00710, EC 1.2.1.3). Catalysed by aldehyde dehydrogenase (NAD+): sce2550, sce5007, sce9189.
- Phosphonoacetaldehyde <=> Phosphonoacetate. Phosphonoacetaldehyde + NAD+ + H2O <=> Phosphonoacetate + NADH + H+ (R04251, EC 1.2.1.-). Catalysed by phosphonoacetaldehyde dehydrogenase: sce2550.
- Phosphonoacetate <=> Acetate. Phosphonoacetate + H2O <=> Acetate + Orthophosphate (R00318, EC 3.11.1.2). Catalysed by phosphonoacetate hydrolase: phnA (sce2551).
- Acetyl phosphate <=> Acetate. Acetyl phosphate + H2O <=> Acetate + Orthophosphate (R00317, EC 3.6.1.7). Catalysed by acylphosphatase: sce7933.
- Pyruvate <=> Acetyl-CoA. Pyruvate + CoA + NAD+ <=> Acetyl-CoA + CO2 + NADH + H+ (R00209, EC 1.2.1.104). Catalysed by pyruvate dehydrogenase E1 component subunit alpha: pdhA (sce1571), aceE (sce3800), sce8001; pyruvate dehydrogenase E1 component subunit beta: pdhB1 (sce1570), pdhB2 (sce3801); dihydrolipoyl dehydrogenase: pdhD; pyruvate dehydrogenase E2 component (dihydrolipoyllysine-residue acetyltransferase): pdhC (sce1569), aceF1 (sce3802).
- Pyruvate <=> (S)-Lactate. (S)-Lactate + NAD+ <=> Pyruvate + NADH + H+ (R00703, EC 1.1.1.27). Catalysed by L-lactate dehydrogenase: ldh (sce5245).
- Pyruvate <=> L-Cysteine. L-Cysteine + H2O <=> Hydrogen sulfide + Pyruvate + Ammonia (R00782, EC 4.4.1.1). Catalysed by cystathionine gamma-lyase: metB1.
- L-Cystine <=> Thiocysteine. L-Cystine + H2O <=> Pyruvate + Ammonia + Thiocysteine (R02408, EC 4.4.1.1). Catalysed by cystathionine gamma-lyase: metB1.
- L-Cysteate <=> 3-Sulfopyruvate. L-Cysteate + 2-Oxoglutarate <=> 3-Sulfopyruvate + L-Glutamate (R02433, EC 2.6.1.1). Catalysed by aspartate aminotransferase: aspB1.
- D-Alanine <=> D-Alanyl-D-alanine. ATP + 2 D-Alanine <=> ADP + Orthophosphate + D-Alanyl-D-alanine (R01150, EC 6.3.2.4). Catalysed by D-alanine-D-alanine ligase: ddlA1 (sce0564), sce2763, ddlB (sce6856).
- Pyruvate <=> Mercaptopyruvate. Mercaptopyruvate + Thioredoxin <=> Hydrogen sulfide + Pyruvate + Thioredoxin disulfide (R03105, EC 2.8.1.2). Catalysed by thiosulfate/3-mercaptopyruvate sulfurtransferase: sce6912.
- D-Cysteine <=> Pyruvate. D-Cysteine + H2O <=> Hydrogen sulfide + Ammonia + Pyruvate (R01874, EC 4.4.1.15). Catalysed by D-cysteine desulfhydrase: unnamed protein product (sce4395), yedO (sce6080).
- Pyruvate <=> Acetate. Pyruvate + Ubiquinone + H2O <=> Acetate + Ubiquinol + CO2 (R03145, EC 1.2.5.1). Catalysed by pyruvate dehydrogenase (quinone): sce2120.
- 3-Sulfinylpyruvate <=> 3-Sulfino-L-alanine. 3-Sulfino-L-alanine + 2-Oxoglutarate <=> 3-Sulfinylpyruvate + L-Glutamate (R02619, EC 2.6.1.1). Catalysed by aspartate aminotransferase: aspB1.
- L-Cysteine + [Enzyme]-cysteine <=> [Enzyme]-S-sulfanylcysteine. [Enzyme]-cysteine + L-Cysteine <=> [Enzyme]-S-sulfanylcysteine + L-Alanine (R07460, EC 2.8.1.7). Catalysed by cysteine desulfurase: nifS (sce3703), yfhO (sce7329).
- Taurine <=> Sulfoacetaldehyde. Taurine + 2-Oxoglutarate <=> Sulfoacetaldehyde + L-Glutamate (R01684, EC 2.6.1.55). Catalysed by taurine---2-oxoglutarate transaminase: gabT1.
- Mercaptopyruvate <=> L-Cysteine. L-Cysteine + 2-Oxoglutarate <=> Mercaptopyruvate + Glutamate (R00896, EC 2.6.1.1). Catalysed by aspartate aminotransferase: aspB1.
- Phosphoenolpyruvate <=> Pyruvate. Nucleoside triphosphate + Pyruvate <=> NDP + Phosphoenolpyruvate (R02320, EC 2.7.1.40). Catalysed by pyruvate kinase: pyk, sce5197.
- Oxaloacetate <=> L-Aspartate. L-Aspartate + H2O + Oxygen <=> Oxaloacetate + Ammonia + Hydrogen peroxide (R00357, EC 1.4.3.16). Catalysed by L-aspartate oxidase: nadB.
- 2-Oxoglutarate <=> Succinyl-CoA. 2-Oxoglutarate + CoA + NAD+ <=> Succinyl-CoA + CO2 + NADH + H+ (R08549, EC 1.2.1.105). Catalysed by 2-oxoglutarate dehydrogenase E1 component: sucA; dihydrolipoyl dehydrogenase: pdhD; 2-oxoglutarate dehydrogenase E2 component (dihydrolipoamide succinyltransferase): aceF2.
